L-serine degradation in an organism or community that the file does not name
Subsystem of bin_026 (David-Lee86/min-com-choc), a genome-scale metabolic model of an organism or community that the file does not name. It holds 3 reactions and 1 gene.

reaction | equation | compartment | EC | gene rule | PMID
RXN-15125: L-Serine hydro-lyase (deaminating) | L-serine -> 2-aminoprop-2-enoate + H2O | cytosol | - | - | -
RXN-15124 | 2-aminoprop-2-enoate -> 2-iminopropanoate | cytosol | - | - | -
RXN-15127 | 2-iminopropanoate + H2O -> pyruvate + ammonium | cytosol | - | bin_026_contig102_1543_1683_+ | -